Terpenoid backbone biosynthesis in an organism or community that the file does not name
Subsystem of SRR9206461.asm1 (Gibbons-Lab/2021_microbiome_course_data), a genome-scale metabolic model of an organism or community that the file does not name. It holds 4 reactions and 3 genes.
The model file names no subsystems; reactions are grouped by the subsystem or pathway that their identifiers have in BiGG, VMH, KEGG or MetaCyc, so a group may be only a fragment of its pathway.

1. Geranylgeranyltranstransferase, EC 2.5.1.81
   Geranylgeranyl diphosphate + Isopentenyl diphosphate -> All trans Pentaprenyl diphosphate + Diphosphate  (cytosol)
   Genes: k141_37_117 or k141_38_297

2. Trans pentaprenyltranstransferase, EC 2.5.1.-
   Isopentenyl diphosphate + All trans Pentaprenyl diphosphate -> All trans Hexaprenyl diphosphate + Diphosphate  (cytosol)
   Genes: k141_38_297

3. MECDPDH4E
   2-C-methyl-D-erythritol 2,4-cyclodiphosphate + Reduced ferredoxin + H+ <-> Oxidized ferredoxin + 1-hydroxy-2-methyl-2-(E)-butenyl 4-diphosphate + H2O  (cytosol)
   Genes: k141_37_126

4. 2C-methyl-D-erythritol 2,4 cyclodiphosphate dehydratase
   2-C-methyl-D-erythritol 2,4-cyclodiphosphate + NADPH -> 1-hydroxy-2-methyl-2-(E)-butenyl 4-diphosphate + H2O + NADP+  (cytosol)
   Genes: k141_37_126

Genes: k141_37_117, k141_38_297, k141_37_126